One subsystem of AGORA2 Escherichia coli BCE001 MS16, a genome-scale metabolic model of Escherichia coli BCE001 MS16, version 2.01: 207 reactions and 80 genes (part 1 of 2).

1. CDPcholine:1-alkenyl-2-acylglycerol cholinephosphotransferase
   1-Alkenyl-2-acylglycerol + CDPcholine <-> Choline plasmalogen + CMP + proton  (cytosol)
   Genes: WP_001297350.1

2. Acetyl-CoA:1-alkyl-sn-glycero-3-phosphate 2-O-acetyltransferase
   1-alkyl-sn-glycerol 3-phosphate(1-) + Acetyl-CoA + proton <-> 2-Acetyl-1-alkyl-sn-glycero-3-phosphate + Coenzyme A  (cytosol)
   Genes: ECBCE001MS16_RS09235 or WP_000989414.1

3. 14-methyl-hexa-decanoyl-ACP[acyl-carrier-protein] transferase, EC 2.3.1.180
   14-methyl-hexa-decanoyl-ACP + Coenzyme A <-> acyl carrier protein + fa12coa,Anteiso-C17:0 CoA Anteisoheptadecanoyl-CoA  (cytosol)
   Genes: ECBCE001MS16_RS05520

4. 2-methylbutanoyl-CoA[acyl-carrier-protein] transferase, EC 2.3.1.180
   2-methylbutanoyl-CoA(4-) + acyl carrier protein <-> 2-methylbutanoyl-ACP,2-methylbutyryl-ACP + Coenzyme A  (cytosol)
   Genes: ECBCE001MS16_RS05520

5. 12-methyl-tetra-decanoyl-ACP[acyl-carrier-protein] transferase, EC 2.3.1.180
   12-methyl-tetra-decanoyl-ACP + Coenzyme A <-> acyl carrier protein + fa4coa,Anteiso-C15:0 CoA Anteisopentadecanoyl-CoA  (cytosol)
   Genes: ECBCE001MS16_RS05520

6. 2-methylpropionyl-CoA[acyl-carrier-protein] transferase, EC 2.3.1.180
   acyl carrier protein + isobutyryl-CoA(4-) <-> 2-methylpropionyl-ACP,isobutyryl-ACP + Coenzyme A  (cytosol)
   Genes: ECBCE001MS16_RS05520

7. 14-methyl-pentadecanoyl-ACP[acyl-carrier-protein] transferase, EC 2.3.1.180
   14-methyl-pentadecanoyl-ACP + Coenzyme A <-> acyl carrier protein + fa6coa,Iso-C16:0 CoA Isohexadecanoyl-CoA  (cytosol)
   Genes: ECBCE001MS16_RS05520

8. 15-methyl-hexa-decanoyl-ACP[acyl-carrier-protein] transferase, EC 2.3.1.180
   15-methyl-hexa-decanoyl-ACP + Coenzyme A <-> acyl carrier protein + fa11coa, Iso-C17:0 CoA Isoheptadecanoyl-CoA  (cytosol)
   Genes: ECBCE001MS16_RS05520

9. 13-methyl-tetra-decanoyl-ACP[acyl-carrier-protein] transferase, EC 2.3.1.180
   13-methyl-tetra-decanoyl-ACP + Coenzyme A <-> acyl carrier protein + fa3coa,Iso-C15:0 CoA Isopentadecanoyl-CoA  (cytosol)
   Genes: ECBCE001MS16_RS05520

10. 12-methyl-tridecanoyl-ACP[acyl-carrier-protein] transferase, EC 2.3.1.180
   12-methyl-tridecanoyl-ACP + Coenzyme A <-> acyl carrier protein + fa1coa,Iso-C14:0 CoA Isotetradecanoyl-CoA  (cytosol)
   Genes: ECBCE001MS16_RS05520

11. 3-methylbutanoyl-CoA[acyl-carrier-protein] transferase, EC 2.3.1.180
   acyl carrier protein + Isovaleryl-CoA <-> 3-methylbutanoyl-ACP,isovaleryl-ACP + Coenzyme A  (cytosol)
   Genes: ECBCE001MS16_RS05520

12. hexadecanoyl-ACP[acyl-carrier-protein] transferase, EC 2.3.1.180
   Coenzyme A + Palmitoyl-ACP (n-C16:0ACP) <-> acyl carrier protein + Palmitoyl-CoA (n-C16:0CoA)  (cytosol)
   Genes: ECBCE001MS16_RS05520

13. stearyl-ACP[acyl-carrier-protein] transferase, EC 2.3.1.180
   Coenzyme A + Octadecanoyl-ACP (n-C18:0ACP) <-> acyl carrier protein + Stearoyl-CoA (n-C18:0CoA)  (cytosol)
   Genes: ECBCE001MS16_RS05520

14. tetradecanoyl-ACP[acyl-carrier-protein] transferase, EC 2.3.1.180
   Coenzyme A + Myristoyl-ACP (n-C14:0ACP) <-> acyl carrier protein + Tetradecanoyl-CoA (n-C14:0CoA)  (cytosol)
   Genes: ECBCE001MS16_RS05520

15. myristoyl-1-acylglycerol-3-phosphate O-acyltransferase, EC 2.3.1.51
   1-tetradecanoyl-sn-glycerol 3-phosphate + Tetradecanoyl-CoA (n-C14:0CoA) -> Coenzyme A + 1,2-ditetradecanoyl-sn-glycerol 3-phosphate  (cytosol)
   Genes: ECBCE001MS16_RS16060 or WP_000965712.1

16. CDP-diacylglycerol synthetase (n-C14:0), EC 2.7.7.41
   CTP + proton + 1,2-ditetradecanoyl-sn-glycerol 3-phosphate -> CDP-1,2-ditetradecanoylglycerol + Diphosphate  (cytosol)
   Genes: ECBCE001MS16_RS07530 or WP_000922446.1 or ECBCE001MS16_RS00280

17. CDP-Diacylglycerol pyrophostatase (n-C14:0), EC 3.6.1.26
   CDP-1,2-ditetradecanoylglycerol + Water -> CMP + 2 proton + 1,2-ditetradecanoyl-sn-glycerol 3-phosphate  (cytosol)
   Genes: WP_000708998.1 or ECBCE001MS16_RS21935

18. Phosphatidylglycerol synthase (n-C14:0), EC 2.7.8.5
   CDP-1,2-ditetradecanoylglycerol + Glycerol 3-phosphate -> CMP + proton + Phosphatidylglycerophosphate (ditetradecanoyl, n-C14:0)  (cytosol)
   Genes: ECBCE001MS16_RS10115 or ECBCE001MS16_RS07525 or WP_001160187.1

19. phosphatidylglycerol phosphate phosphatase (n-C14:0), EC 3.1.3.27
   Water + Phosphatidylglycerophosphate (ditetradecanoyl, n-C14:0) -> Phosphatidylglycerol (ditetradecanoyl, n-C14:0) + hydrogenphosphate  (cytosol)
   Genes: (WP_000154044.1 or ECBCE001MS16_RS01375) or (ECBCE001MS16_RS06690 or WP_001256538.1)

20. myristoyl-cardiolipin synthase, EC 2.7.8.-
   2 Phosphatidylglycerol (ditetradecanoyl, n-C14:0) <-> cardiolipin (tetratetradecanoyl, n-C14:0) + Glycerol  (cytosol)
   Genes: ECBCE001MS16_RS03930 or ECBCE001MS16_RS06525

21. palmitoyl-cardiolipin synthase, EC 2.7.8.-
   2 Phosphatidylglycerol (dihexadecanoyl, n-C16:0) <-> cardiolipin (tetrahexadecanoyl, n-C16:0) + Glycerol  (cytosol)
   Genes: ECBCE001MS16_RS06525 or ECBCE001MS16_RS03930

22. stearoyl-cardiolipin synthase, EC 2.7.8.-
   2 Phosphatidylglycerol (dioctadecanoyl, n-C18:0) <-> cardiolipin (tetraoctadecanoyl, n-C18:0) + Glycerol  (cytosol)
   Genes: ECBCE001MS16_RS03930 or ECBCE001MS16_RS06525

23. anteisopentadecanoyl-cardiolipin synthase, EC 2.7.8.-
   2 Phosphatidylglycerol (12-methyl-tetradecanoyl, anteiso-C15) <-> cardiolipin (12-methyl-tetradecanoyl, anteiso-C15) + Glycerol  (cytosol)
   Genes: ECBCE001MS16_RS03930 or ECBCE001MS16_RS06525

24. anteisoheptadecanoyl-cardiolipin synthase, EC 2.7.8.-
   2 Phosphatidylglycerol (14-methyl-hexadecanoyl, anteiso-C17) <-> cardiolipin (14-methyl-hexadecanoyl, anteiso-C17) + Glycerol  (cytosol)
   Genes: ECBCE001MS16_RS03930 or ECBCE001MS16_RS06525

25. isotetradecanoyl-cardiolipin synthase, EC 2.7.8.-
   2 Phosphatidylglycerol (12-methyltridecanoyl, iso-C14) <-> cardiolipin (12-methyl-tridecanoyl, iso-C14) + Glycerol  (cytosol)
   Genes: ECBCE001MS16_RS03930 or ECBCE001MS16_RS06525

26. isopentadecanoyl-cardiolipin synthase, EC 2.7.8.-
   2 Phosphatidylglycerol (13-methyltetradecanoyl, iso-C15) <-> cardiolipin (13-methyl-tetradecanoyl, iso-C15) + Glycerol  (cytosol)
   Genes: ECBCE001MS16_RS06525 or ECBCE001MS16_RS03930

27. isohexadecanoyl-cardiolipin synthase, EC 2.7.8.-
   2 Phosphatidylglycerol (14-methylpentadecanoyl, iso-C16) <-> cardiolipin (14-methyl-pentadecanoyl, iso-C16) + Glycerol  (cytosol)
   Genes: ECBCE001MS16_RS03930 or ECBCE001MS16_RS06525

28. isoheptadecanoyl-cardiolipin synthase, EC 2.7.8.-
   2 Phosphatidylglycerol (15-methyl-hexadecanoyl, iso-C17) <-> cardiolipin (15-methyl-hexadecanoyl, iso-C17) + Glycerol  (cytosol)
   Genes: ECBCE001MS16_RS03930 or ECBCE001MS16_RS06525

29. Glycerol dehydrogenase, EC 1.1.1.6
   Glycerol + Nicotinamide adenine dinucleotide -> glycerone + proton + Nicotinamide adenine dinucleotide - reduced  (cytosol)
   Genes: (ECBCE001MS16_RS22110 or ECBCE001MS16_RS02640 or WP_000349590.1) or (ECBCE001MS16_RS22110 or ECBCE001MS16_RS02640 or WP_000349590.1)

30. Glycerol Kinase, EC 2.7.1.30
   ATP + Glycerol -> ADP + Glycerol 3-phosphate + proton  (cytosol)
   Genes: WP_000136788.1 or ECBCE001MS16_RS21975

31. glycerol-3-phosphate acyltransferase (C12:0), EC 2.3.1.15
   Dodecanoyl-ACP (n-C12:0ACP) + Glycerol 3-phosphate -> 1-acyl-sn-glycerol 3-phosphate(2-) + acyl carrier protein  (cytosol)
   Genes: (ECBCE001MS16_RS22430 or WP_001272796.1) or (ECBCE001MS16_RS16265 and ECBCE001MS16_RS05510)

32. 1-tetradecanoyl-sn-glycerol 3-phosphate O-acyltransferase (n-C12:0), EC 2.3.1.51
   1-acyl-sn-glycerol 3-phosphate(2-) + Dodecanoyl-ACP (n-C12:0ACP) -> acyl carrier protein + 1,2-didodecanoyl-sn-glycerol 3-phosphate  (cytosol)
   Genes: ECBCE001MS16_RS16060 or WP_000965712.1

33. CDP-diacylglycerol synthetase (n-C12:0), EC 2.7.7.41
   CTP + proton + 1,2-didodecanoyl-sn-glycerol 3-phosphate -> CDP-1,2-didodecanoylglycerol + Diphosphate  (cytosol)
   Genes: ECBCE001MS16_RS07530 or ECBCE001MS16_RS00280 or WP_000922446.1

34. CDP-Diacylglycerol pyrophostatase (n-C12:0), EC 3.6.1.26
   CDP-1,2-didodecanoylglycerol + Water -> CMP + 2 proton + 1,2-didodecanoyl-sn-glycerol 3-phosphate  (cytosol)
   Genes: ECBCE001MS16_RS21935 or WP_000708998.1

35. Phosphatidylglycerol synthase (n-C12:0), EC 2.7.8.5
   CDP-1,2-didodecanoylglycerol + Glycerol 3-phosphate -> CMP + proton + Phosphatidylglycerophosphate (didodecanoyl, n-C12:0)  (cytosol)
   Genes: ECBCE001MS16_RS10115 or WP_001160187.1 or ECBCE001MS16_RS07525

36. phosphatidylglycerol phosphate phosphatase (n-C14:0), EC 3.1.3.27
   Water + Phosphatidylglycerophosphate (didodecanoyl, n-C12:0) -> Phosphatidylglycerol (didodecanoyl, n-C12:0) + hydrogenphosphate  (cytosol)
   Genes: (ECBCE001MS16_RS01375 or WP_000154044.1) or (ECBCE001MS16_RS06690 or WP_001256538.1)

37. Phosphatidylserine syntase (n-C12:0), EC 2.7.8.8
   CDP-1,2-didodecanoylglycerol + L-serine -> CMP + proton + phosphatidylserine (didodecanoyl, n-C12:0)  (cytosol)
   Genes: ECBCE001MS16_RS13740

38. Phosphatidylserine decarboxylase (n-C12:0), EC 4.1.1.65
   proton + phosphatidylserine (didodecanoyl, n-C12:0) -> Carbon dioxide + phosphatidylethanolamine (didodecanoyl, n-C12:0)  (cytosol)
   Genes: ECBCE001MS16_RS23035

39. Lysophospholipase L1 (2-acylglycerophosphotidate, n-C12:0), EC 3.1.1.5
   1-acyl-sn-glycerol 3-phosphate(2-) + Water -> laurate + Glycerol 3-phosphate + proton  (cytosol)
   Genes: ECBCE001MS16_RS21420 or WP_000487654.1

40. glycerol-3-phosphate acyltransferase (C14:0), EC 2.3.1.15
   Glycerol 3-phosphate + Myristoyl-ACP (n-C14:0ACP) -> 1-tetradecanoyl-sn-glycerol 3-phosphate + acyl carrier protein  (cytosol)
   Genes: (ECBCE001MS16_RS22430 or WP_001272796.1) or (ECBCE001MS16_RS16265 and ECBCE001MS16_RS05510)

41. 1-tetradecanoyl-sn-glycerol 3-phosphate O-acyltransferase (n-C14:0), EC 2.3.1.51
   1-tetradecanoyl-sn-glycerol 3-phosphate + Myristoyl-ACP (n-C14:0ACP) -> acyl carrier protein + 1,2-ditetradecanoyl-sn-glycerol 3-phosphate  (cytosol)
   Genes: WP_000965712.1 or ECBCE001MS16_RS16060

42. Lysophospholipase L1 (2-acylglycerophosphotidate, n-C14:0), EC 3.1.1.5
   1-tetradecanoyl-sn-glycerol 3-phosphate + Water -> Glycerol 3-phosphate + proton + tetradecanoate (n-C14:0)  (cytosol)
   Genes: WP_000487654.1 or ECBCE001MS16_RS21420

43. glycerol-3-phosphate acyltransferase (C14:1), EC 2.3.1.15
   Glycerol 3-phosphate + cis-tetradec-7-enoyl-[acyl-carrier protein] (n-C14:1) -> 1-tetradec-7-enoyl-sn-glycerol 3-phosphate + acyl carrier protein  (cytosol)
   Genes: (WP_001272796.1 or ECBCE001MS16_RS22430) or (ECBCE001MS16_RS16265 and ECBCE001MS16_RS05510)

44. 1-tetradec-7-enoyl-sn-glycerol 3-phosphate O-acyltransferase (n-C14:1), EC 2.3.1.51
   1-tetradec-7-enoyl-sn-glycerol 3-phosphate + cis-tetradec-7-enoyl-[acyl-carrier protein] (n-C14:1) -> acyl carrier protein + 1,2-ditetradec-7-enoyl-sn-glycerol 3-phosphate  (cytosol)
   Genes: ECBCE001MS16_RS16060 or WP_000965712.1

45. CDP-diacylglycerol synthetase (n-C14:1), EC 2.7.7.41
   CTP + proton + 1,2-ditetradec-7-enoyl-sn-glycerol 3-phosphate -> CDP-1,2-ditetradec-7-enoylglycerol + Diphosphate  (cytosol)
   Genes: WP_000922446.1 or ECBCE001MS16_RS00280 or ECBCE001MS16_RS07530

46. CDP-Diacylglycerol pyrophostatase (n-C14:1), EC 3.6.1.26
   CDP-1,2-ditetradec-7-enoylglycerol + Water -> CMP + 2 proton + 1,2-ditetradec-7-enoyl-sn-glycerol 3-phosphate  (cytosol)
   Genes: ECBCE001MS16_RS21935 or WP_000708998.1

47. Phosphatidylglycerol synthase (n-C14:1), EC 2.7.8.5
   CDP-1,2-ditetradec-7-enoylglycerol + Glycerol 3-phosphate -> CMP + proton + Phosphatidylglycerophosphate (ditetradec-7-enoyl, n-C14:1)  (cytosol)
   Genes: ECBCE001MS16_RS10115 or ECBCE001MS16_RS07525 or WP_001160187.1

48. phosphatidylglycerol phosphate phosphatase (n-C14:1), EC 3.1.3.27
   Water + Phosphatidylglycerophosphate (ditetradec-7-enoyl, n-C14:1) -> Phosphatidylglycerol (ditetradec-7-enoyl, n-C14:1) + hydrogenphosphate  (cytosol)
   Genes: (WP_000154044.1 or ECBCE001MS16_RS01375) or (ECBCE001MS16_RS06690 or WP_001256538.1)

49. Phosphatidylserine syntase (n-C14:1), EC 2.7.8.8
   CDP-1,2-ditetradec-7-enoylglycerol + L-serine -> CMP + proton + phosphatidylserine (ditetradec-7-enoyl, n-C14:1)  (cytosol)
   Genes: ECBCE001MS16_RS13740

50. Phosphatidylserine decarboxylase (n-C14:1), EC 4.1.1.65
   proton + phosphatidylserine (ditetradec-7-enoyl, n-C14:1) -> Carbon dioxide + phosphatidylethanolamine (ditetradec-7-enoyl, n-C14:1)  (cytosol)
   Genes: ECBCE001MS16_RS23035

51. Lysophospholipase L1 (2-acylglycerophosphotidate, n-C14:1), EC 3.1.1.5
   1-tetradec-7-enoyl-sn-glycerol 3-phosphate + Water -> Glycerol 3-phosphate + proton + tetradecenoate (n-C14:1)  (cytosol)
   Genes: WP_000487654.1 or ECBCE001MS16_RS21420

52. glycerol-3-phosphate acyltransferase (C16:0), EC 2.3.1.15
   Glycerol 3-phosphate + Palmitoyl-ACP (n-C16:0ACP) -> 1-hexadecanoyl-sn-glycerol 3-phosphate + acyl carrier protein  (cytosol)
   Genes: (WP_001272796.1 or ECBCE001MS16_RS22430) or (ECBCE001MS16_RS16265 and ECBCE001MS16_RS05510)

53. palmitoyl-1-acylglycerol-3-phosphate O-acyltransferase, EC 2.3.1.51
   1-hexadecanoyl-sn-glycerol 3-phosphate + Palmitoyl-CoA (n-C16:0CoA) -> Coenzyme A + 1,2-dihexadecanoyl-sn-glycerol 3-phosphate  (cytosol)
   Genes: WP_000965712.1 or ECBCE001MS16_RS16060

54. CDP-diacylglycerol synthetase (n-C16:0), EC 2.7.7.41
   CTP + proton + 1,2-dihexadecanoyl-sn-glycerol 3-phosphate -> CDP-1,2-dihexadecanoylglycerol + Diphosphate  (cytosol)
   Genes: ECBCE001MS16_RS00280 or WP_000922446.1 or ECBCE001MS16_RS07530

55. CDP-Diacylglycerol pyrophostatase (n-C16:0), EC 3.6.1.26
   CDP-1,2-dihexadecanoylglycerol + Water -> CMP + 2 proton + 1,2-dihexadecanoyl-sn-glycerol 3-phosphate  (cytosol)
   Genes: ECBCE001MS16_RS21935 or WP_000708998.1

56. Phosphatidylglycerol synthase (n-C16:0), EC 2.7.8.5
   CDP-1,2-dihexadecanoylglycerol + Glycerol 3-phosphate -> CMP + proton + Phosphatidylglycerophosphate (dihexadecanoyl, n-C16:0)  (cytosol)
   Genes: WP_001160187.1 or ECBCE001MS16_RS07525 or ECBCE001MS16_RS10115

57. phosphatidylglycerol phosphate phosphatase (n-C16:0), EC 3.1.3.27
   Water + Phosphatidylglycerophosphate (dihexadecanoyl, n-C16:0) -> Phosphatidylglycerol (dihexadecanoyl, n-C16:0) + hydrogenphosphate  (cytosol)
   Genes: (ECBCE001MS16_RS01375 or WP_000154044.1) or (ECBCE001MS16_RS06690 or WP_001256538.1)

58. Phosphatidylserine syntase (n-C16:0), EC 2.7.8.8
   CDP-1,2-dihexadecanoylglycerol + L-serine -> CMP + proton + phosphatidylserine (dihexadecanoyl, n-C16:0)  (cytosol)
   Genes: ECBCE001MS16_RS13740

59. Phosphatidylserine decarboxylase (n-C16:0), EC 4.1.1.65
   proton + phosphatidylserine (dihexadecanoyl, n-C16:0) -> Carbon dioxide + phosphatidylethanolamine (dihexadecanoyl, n-C16:0)  (cytosol)
   Genes: ECBCE001MS16_RS23035

60. 1-hexadecanoyl-sn-glycerol 3-phosphate O-acyltransferase (n-C16:0), EC 2.3.1.51
   1-hexadecanoyl-sn-glycerol 3-phosphate + Palmitoyl-ACP (n-C16:0ACP) -> acyl carrier protein + 1,2-dihexadecanoyl-sn-glycerol 3-phosphate  (cytosol)
   Genes: WP_000965712.1 or ECBCE001MS16_RS16060

61. Lysophospholipase L1 (2-acylglycerophosphotidate, n-C16:0), EC 3.1.1.5
   1-hexadecanoyl-sn-glycerol 3-phosphate + Water -> Glycerol 3-phosphate + proton + Hexadecanoate (n-C16:0)  (cytosol)
   Genes: ECBCE001MS16_RS21420 or WP_000487654.1

62. glycerol-3-phosphate acyltransferase (C16:1), EC 2.3.1.15
   Glycerol 3-phosphate + cis-hexadec-9-enoyl-[acyl-carrier protein] (n-C16:1) -> 1-hexadec-9-enoyl-sn-glycerol 3-phosphate + acyl carrier protein  (cytosol)
   Genes: (WP_001272796.1 or ECBCE001MS16_RS22430) or (ECBCE001MS16_RS05510 and ECBCE001MS16_RS16265)

63. 1-hexadec-7-enoyl-sn-glycerol 3-phosphate O-acyltransferase (n-C16:1), EC 2.3.1.51
   1-hexadec-9-enoyl-sn-glycerol 3-phosphate + cis-hexadec-9-enoyl-[acyl-carrier protein] (n-C16:1) -> acyl carrier protein + 1,2-dihexadec-9-enoyl-sn-glycerol 3-phosphate  (cytosol)
   Genes: WP_000965712.1 or ECBCE001MS16_RS16060

64. CDP-diacylglycerol synthetase (n-C16:1), EC 2.7.7.41
   CTP + proton + 1,2-dihexadec-9-enoyl-sn-glycerol 3-phosphate -> CDP-1,2-dihexadec-9-enoylglycerol + Diphosphate  (cytosol)
   Genes: ECBCE001MS16_RS07530 or ECBCE001MS16_RS00280 or WP_000922446.1

65. CDP-Diacylglycerol pyrophostatase (n-C16:1), EC 3.6.1.26
   CDP-1,2-dihexadec-9-enoylglycerol + Water -> CMP + 2 proton + 1,2-dihexadec-9-enoyl-sn-glycerol 3-phosphate  (cytosol)
   Genes: WP_000708998.1 or ECBCE001MS16_RS21935

66. Phosphatidylglycerol synthase (n-C16:1), EC 2.7.8.5
   CDP-1,2-dihexadec-9-enoylglycerol + Glycerol 3-phosphate -> CMP + proton + Phosphatidylglycerophosphate (dihexadec-9-enoyl, n-C16:1)  (cytosol)
   Genes: WP_001160187.1 or ECBCE001MS16_RS07525 or ECBCE001MS16_RS10115

67. phosphatidylglycerol phosphate phosphatase (n-C16:1), EC 3.1.3.27
   Water + Phosphatidylglycerophosphate (dihexadec-9-enoyl, n-C16:1) -> Phosphatidylglycerol (dihexadec-9-enoyl, n-C16:1) + hydrogenphosphate  (cytosol)
   Genes: (ECBCE001MS16_RS01375 or WP_000154044.1) or (WP_001256538.1 or ECBCE001MS16_RS06690)

68. Phosphatidylserine syntase (n-C16:1), EC 2.7.8.8
   CDP-1,2-dihexadec-9-enoylglycerol + L-serine -> CMP + proton + phosphatidylserine (dihexadec-9-enoyl, n-C16:1)  (cytosol)
   Genes: ECBCE001MS16_RS13740

69. Phosphatidylserine decarboxylase (n-C16:1), EC 4.1.1.65
   proton + phosphatidylserine (dihexadec-9-enoyl, n-C16:1) -> Carbon dioxide + phosphatidylethanolamine (dihexadec-9enoyl, n-C16:1)  (cytosol)
   Genes: ECBCE001MS16_RS23035

70. Lysophospholipase L1 (2-acylglycerophosphotidate, n-C16:1), EC 3.1.1.5
   1-hexadec-9-enoyl-sn-glycerol 3-phosphate + Water -> Glycerol 3-phosphate + proton + Hexadecenoate (n-C16:1)  (cytosol)
   Genes: ECBCE001MS16_RS21420 or WP_000487654.1

71. glycerol-3-phosphate acyltransferase (C18:0), EC 2.3.1.15
   Glycerol 3-phosphate + Octadecanoyl-ACP (n-C18:0ACP) -> 1-octadecanoyl-sn-glycerol 3-phosphate + acyl carrier protein  (cytosol)
   Genes: (ECBCE001MS16_RS22430 or WP_001272796.1) or (ECBCE001MS16_RS05510 and ECBCE001MS16_RS16265)

72. stearoyl-1-acylglycerol-3-phosphate O-acyltransferase, EC 2.3.1.51
   1-octadecanoyl-sn-glycerol 3-phosphate + Stearoyl-CoA (n-C18:0CoA) -> Coenzyme A + 1,2-dioctadecanoyl-sn-glycerol 3-phosphate  (cytosol)
   Genes: WP_000965712.1 or ECBCE001MS16_RS16060

73. CDP-diacylglycerol synthetase (n-C18:0), EC 2.7.7.41
   CTP + proton + 1,2-dioctadecanoyl-sn-glycerol 3-phosphate -> CDP-1,2-dioctadecanoylglycerol + Diphosphate  (cytosol)
   Genes: WP_000922446.1 or ECBCE001MS16_RS00280 or ECBCE001MS16_RS07530

74. CDP-Diacylglycerol pyrophostatase (n-C18:0), EC 3.6.1.26
   CDP-1,2-dioctadecanoylglycerol + Water -> CMP + 2 proton + 1,2-dioctadecanoyl-sn-glycerol 3-phosphate  (cytosol)
   Genes: WP_000708998.1 or ECBCE001MS16_RS21935

75. Phosphatidylglycerol synthase (n-C18:0), EC 2.7.8.5
   CDP-1,2-dioctadecanoylglycerol + Glycerol 3-phosphate -> CMP + proton + Phosphatidylglycerophosphate (dioctadecanoyl, n-C18:0)  (cytosol)
   Genes: ECBCE001MS16_RS10115 or WP_001160187.1 or ECBCE001MS16_RS07525

76. phosphatidylglycerol phosphate phosphatase (n-C18:0), EC 3.1.3.27
   Water + Phosphatidylglycerophosphate (dioctadecanoyl, n-C18:0) -> Phosphatidylglycerol (dioctadecanoyl, n-C18:0) + hydrogenphosphate  (cytosol)
   Genes: (WP_000154044.1 or ECBCE001MS16_RS01375) or (WP_001256538.1 or ECBCE001MS16_RS06690)

77. Phosphatidylserine syntase (n-C18:0), EC 2.7.8.8
   CDP-1,2-dioctadecanoylglycerol + L-serine -> CMP + proton + phosphatidylserine (dioctadecanoyl, n-C18:0)  (cytosol)
   Genes: ECBCE001MS16_RS13740

78. Phosphatidylserine decarboxylase (n-C18:0), EC 4.1.1.65
   proton + phosphatidylserine (dioctadecanoyl, n-C18:0) -> Carbon dioxide + phosphatidylethanolamine (dioctadecanoyl, n-C18:0)  (cytosol)
   Genes: ECBCE001MS16_RS23035

79. 1-octadecanoyl-sn-glycerol 3-phosphate O-acyltransferase (n-C18:0), EC 2.3.1.51
   1-octadecanoyl-sn-glycerol 3-phosphate + Octadecanoyl-ACP (n-C18:0ACP) -> acyl carrier protein + 1,2-dioctadecanoyl-sn-glycerol 3-phosphate  (cytosol)
   Genes: ECBCE001MS16_RS16060 or WP_000965712.1

80. Lysophospholipase L1 (2-acylglycerophosphotidate, n-C18:0), EC 3.1.1.5
   1-octadecanoyl-sn-glycerol 3-phosphate + Water -> Glycerol 3-phosphate + proton + octadecanoate (n-C18:0)  (cytosol)
   Genes: ECBCE001MS16_RS21420 or WP_000487654.1

81. glycerol-3-phosphate acyltransferase (C18:1), EC 2.3.1.15
   Glycerol 3-phosphate + cis-octadec-11-enoyl-[acyl-carrier protein] (n-C18:1) -> 1-octadec-11-enoyl-sn-glycerol 3-phosphate + acyl carrier protein  (cytosol)
   Genes: (WP_001272796.1 or ECBCE001MS16_RS22430) or (ECBCE001MS16_RS16265 and ECBCE001MS16_RS05510)

82. 1-octadec-7-enoyl-sn-glycerol 3-phosphate O-acyltransferase (n-C18:1), EC 2.3.1.51
   1-octadec-11-enoyl-sn-glycerol 3-phosphate + cis-octadec-11-enoyl-[acyl-carrier protein] (n-C18:1) -> acyl carrier protein + 1,2-dioctadec-11-enoyl-sn-glycerol 3-phosphate  (cytosol)
   Genes: ECBCE001MS16_RS16060 or WP_000965712.1

83. CDP-diacylglycerol synthetase (n-C18:1), EC 2.7.7.41
   CTP + proton + 1,2-dioctadec-11-enoyl-sn-glycerol 3-phosphate -> CDP-1,2-dioctadec-11-enoylglycerol + Diphosphate  (cytosol)
   Genes: WP_000922446.1 or ECBCE001MS16_RS00280 or ECBCE001MS16_RS07530

84. CDP-Diacylglycerol pyrophostatase (n-C18:1), EC 3.6.1.26
   CDP-1,2-dioctadec-11-enoylglycerol + Water -> CMP + 2 proton + 1,2-dioctadec-11-enoyl-sn-glycerol 3-phosphate  (cytosol)
   Genes: ECBCE001MS16_RS21935 or WP_000708998.1

85. Phosphatidylglycerol synthase (n-C18:1), EC 2.7.8.5
   CDP-1,2-dioctadec-11-enoylglycerol + Glycerol 3-phosphate -> CMP + proton + Phosphatidylglycerophosphate (dioctadec-11-enoyl, n-C18:1)  (cytosol)
   Genes: ECBCE001MS16_RS07525 or WP_001160187.1 or ECBCE001MS16_RS10115

86. phosphatidylglycerol phosphate phosphatase (n-C18:1), EC 3.1.3.27
   Water + Phosphatidylglycerophosphate (dioctadec-11-enoyl, n-C18:1) -> Phosphatidylglycerol (dioctadec-11-enoyl, n-C18:1) + hydrogenphosphate  (cytosol)
   Genes: (WP_000154044.1 or ECBCE001MS16_RS01375) or (WP_001256538.1 or ECBCE001MS16_RS06690)

87. Phosphatidylserine syntase (n-C18:1), EC 2.7.8.8
   CDP-1,2-dioctadec-11-enoylglycerol + L-serine -> CMP + proton + phosphatidylserine (dioctadec-11-enoyl, n-C18:1)  (cytosol)
   Genes: ECBCE001MS16_RS13740

88. Phosphatidylserine decarboxylase (n-C18:1), EC 4.1.1.65
   proton + phosphatidylserine (dioctadec-11-enoyl, n-C18:1) -> Carbon dioxide + phosphatidylethanolamine (dioctadec-11-enoyl, n-C18:1)  (cytosol)
   Genes: ECBCE001MS16_RS23035

89. Lysophospholipase L1 (2-acylglycerophosphotidate, n-C18:1), EC 3.1.1.5
   1-octadec-11-enoyl-sn-glycerol 3-phosphate + Water -> Glycerol 3-phosphate + proton + octadecenoate (n-C18:1)  (cytosol)
   Genes: WP_000487654.1 or ECBCE001MS16_RS21420

90. anteisopentadecanoyl-glycerol-3-phosphate O-acyltransferase, EC 2.3.1.15
   fa4coa,Anteiso-C15:0 CoA Anteisopentadecanoyl-CoA + Glycerol 3-phosphate + proton -> 1-anteisopentadecanoyl-sn-glycerol 3-phosphate (12-methyl-tetradecanoyl, anteiso-C15) + Coenzyme A  (cytosol)
   Genes: (ECBCE001MS16_RS22430 or WP_001272796.1) or (ECBCE001MS16_RS05510 and ECBCE001MS16_RS16265)

91. anteisopentadecanoyl-1-acylglycerol-3-phosphate O-acyltransferase, EC 2.3.1.51
   1-anteisopentadecanoyl-sn-glycerol 3-phosphate (12-methyl-tetradecanoyl, anteiso-C15) + fa4coa,Anteiso-C15:0 CoA Anteisopentadecanoyl-CoA -> Coenzyme A + proton + 1,2-dianteisopentadecanoyl-sn-glycerol 3-phosphate (12-methyl-tetradecanoyl, anteiso-C15)  (cytosol)
   Genes: WP_000965712.1 or ECBCE001MS16_RS16060

92. anteisopentadecanoyl-phosphatidate cytidylyltransferase, EC 2.7.7.41
   CTP + proton + 1,2-dianteisopentadecanoyl-sn-glycerol 3-phosphate (12-methyl-tetradecanoyl, anteiso-C15) -> CDP-1,2-dianteisopentadecanoylglycerol (12-methyl-tetradecanoyl, anteiso-C15) + Diphosphate  (cytosol)
   Genes: ECBCE001MS16_RS07530 or WP_000922446.1 or ECBCE001MS16_RS00280

93. anteisopentadecanoyl-CDPdiacylglycerolsn-glycerol-3-phosphate 3-phosphatidyltransferase, EC 2.7.8.5
   CDP-1,2-dianteisopentadecanoylglycerol (12-methyl-tetradecanoyl, anteiso-C15) + Glycerol 3-phosphate -> CMP + proton + Phosphatidylglycerophosphate (12-methyl-tetradecanoyl, anteiso-C15)  (cytosol)
   Genes: ECBCE001MS16_RS10115 or ECBCE001MS16_RS07525 or WP_001160187.1

94. anteisopentadecanoyl-Phosphatidylglycerophosphate phosphohydrolase, EC 3.1.3.27
   Water + Phosphatidylglycerophosphate (12-methyl-tetradecanoyl, anteiso-C15) -> Phosphatidylglycerol (12-methyl-tetradecanoyl, anteiso-C15) + hydrogenphosphate  (cytosol)
   Genes: (ECBCE001MS16_RS01375 or WP_000154044.1) or (WP_001256538.1 or ECBCE001MS16_RS06690)

95. anteisopentadecanoyl-CDPdiacylglycerol-serine O-phosphatidyltransferase, EC 2.7.8.8
   CDP-1,2-dianteisopentadecanoylglycerol (12-methyl-tetradecanoyl, anteiso-C15) + L-serine -> CMP + proton + Phosphatidylserine (12-methyl-tetradecanoyl, anteiso-C15)  (cytosol)
   Genes: ECBCE001MS16_RS13740

96. anteisopentadecanoyl-phosphatidylserine decarboxylase, EC 4.1.1.65
   proton + Phosphatidylserine (12-methyl-tetradecanoyl, anteiso-C15) -> Carbon dioxide + Phosphatidylethanolamine (12-methyl-tetradecanoyl, anteiso-C15)  (cytosol)
   Genes: ECBCE001MS16_RS23035

97. anteisoheptadecanoyl-glycerol-3-phosphate O-acyltransferase, EC 2.3.1.15
   fa12coa,Anteiso-C17:0 CoA Anteisoheptadecanoyl-CoA + Glycerol 3-phosphate -> 1-anteisoheptadecanoyl-sn-glycerol 3-phosphate (14-methyl-hexadecanoyl, anteiso-C17) + Coenzyme A  (cytosol)
   Genes: (WP_001272796.1 or ECBCE001MS16_RS22430) or (ECBCE001MS16_RS05510 and ECBCE001MS16_RS16265)

98. anteisoheptadecanoyl-1-acylglycerol-3-phosphate O-acyltransferase, EC 2.3.1.51
   1-anteisoheptadecanoyl-sn-glycerol 3-phosphate (14-methyl-hexadecanoyl, anteiso-C17) + fa12coa,Anteiso-C17:0 CoA Anteisoheptadecanoyl-CoA -> Coenzyme A + 1,2-dianteisoheptadecanoyl-sn-glycerol 3-phosphate (14-methyl-hexadecanoyl, anteiso-C17)  (cytosol)
   Genes: ECBCE001MS16_RS16060 or WP_000965712.1

99. anteisoheptadecanoyl-phosphatidate cytidylyltransferase, EC 2.7.7.41
   CTP + proton + 1,2-dianteisoheptadecanoyl-sn-glycerol 3-phosphate (14-methyl-hexadecanoyl, anteiso-C17) -> CDP-1,2-dianteisoheptadecanoylglycerol (14-methyl-hexadecanoyl, anteiso-C17) + Diphosphate  (cytosol)
   Genes: ECBCE001MS16_RS00280 or WP_000922446.1 or ECBCE001MS16_RS07530

100. anteisoheptadecanoyl-CDPdiacylglycerolsn-glycerol-3-phosphate 3-phosphatidyltransferase, EC 2.7.8.5
   CDP-1,2-dianteisoheptadecanoylglycerol (14-methyl-hexadecanoyl, anteiso-C17) + Glycerol 3-phosphate -> CMP + proton + Phosphatidylglycerophosphate (14-methyl-hexadecanoyl, anteiso-C17)  (cytosol)
   Genes: ECBCE001MS16_RS10115 or ECBCE001MS16_RS07525 or WP_001160187.1

101. anteisoheptadecanoyl-Phosphatidylglycerophosphate phosphohydrolase, EC 3.1.3.27
   Water + Phosphatidylglycerophosphate (14-methyl-hexadecanoyl, anteiso-C17) -> Phosphatidylglycerol (14-methyl-hexadecanoyl, anteiso-C17) + hydrogenphosphate  (cytosol)
   Genes: (WP_000154044.1 or ECBCE001MS16_RS01375) or (ECBCE001MS16_RS06690 or WP_001256538.1)

102. anteisoheptadecanoyl-CDPdiacylglycerol-serine O-phosphatidyltransferase, EC 2.7.8.8
   CDP-1,2-dianteisoheptadecanoylglycerol (14-methyl-hexadecanoyl, anteiso-C17) + L-serine -> CMP + proton + Phosphatidylserine (14-methyl-hexadecanoyl, anteiso-C17)  (cytosol)
   Genes: ECBCE001MS16_RS13740

103. anteisoheptadecanoyl-phosphatidylserine decarboxylase, EC 4.1.1.65
   proton + Phosphatidylserine (14-methyl-hexadecanoyl, anteiso-C17) -> Carbon dioxide + Phosphatidylethanolamine (14-methyl-hexadecanoyl, anteiso-C17)  (cytosol)
   Genes: ECBCE001MS16_RS23035

104. isotetradecanoyl-glycerol-3-phosphate O-acyltransferase, EC 2.3.1.15
   Glycerol 3-phosphate + proton + fa1coa,Iso-C14:0 CoA Isotetradecanoyl-CoA -> 1-isotetradecanoyl-sn-glycerol 3-phosphate (12-methyl-tridecanoyl, iso-C14) + Coenzyme A  (cytosol)
   Genes: (WP_001272796.1 or ECBCE001MS16_RS22430) or (ECBCE001MS16_RS16265 and ECBCE001MS16_RS05510)

Subsystem: Glycerophospholipid metabolism